E. coli iJR904 (bioasp/meneco-pp): genome-scale metabolic model of an organism or community that the file does not name
File 1871.sbml in the GitHub repository bioasp/meneco-pp.

The model has 630 reactions, 904 metabolites and 0 genes. Metabolites by compartment: cytosol 618, boundary 143, extraorganism 143.
The model file names no subsystems; reactions are grouped by the subsystem or pathway that their identifiers have in BiGG, VMH, KEGG or MetaCyc, so a group may be only a fragment of its pathway.

Subsystems (reactions, genes):
- Exchange/demand reaction: 77, 0
- Cofactor and Prosthetic Group Biosynthesis: 74, 0
- Alternate Carbon Metabolism: 73, 0
- Nucleotide Salvage Pathway: 57, 0
- Transport, extracellular: 44, 0
- Transport: 42, 0
- Cell Envelope Biosynthesis: 33, 0
- Arginine and proline metabolism: 31, 0
- Oxidative Phosphorylation: 23, 0
- Tyrosine, Tryptophan, and Phenylalanine Metabolism: 16, 0
- Purine and Pyrimidine Biosynthesis: 15, 0
- Lipopolysaccharide Biosynthesis / Recycling: 13, 0
- Glycolysis / Gluconeogenesis: 10, 0
- Citric Acid Cycle: 8, 0
- Reactions with no subsystem: 7, 0
- Alanine and Aspartate Metabolism: 7, 0
- Membrane Lipid Metabolism: 7, 0
- Pyruvate metabolism: 6, 0
- Valine, leucine, and isoleucine metabolism: 6, 0
- Threonine and Lysine Metabolism: 6, 0
- Pentose phosphate pathway: 6, 0
- Methionine Metabolism: 5, 0
- Putative Transporters: 5, 0
- Histidine metabolism: 5, 0
- Glycine and Serine Metabolism: 5, 0
- Cysteine Metabolism: 4, 0
- Folate Metabolism: 4, 0
- Glutamate metabolism: 4, 0
- ATP-driven transport: 3, 0
- Exchange and demand reactions: 3, 0
- Glycerophospholipid metabolism: 3, 0
- Nitrogen metabolism: 2, 0
- Fatty Acid Metabolism: 2, 0
- Glyoxylate Metabolism: 2, 0
- Anaplerotic Reactions: 2, 0
- Alternate Carbon: 1, 0
- Methionine and cysteine metabolism: 1, 0
- Purine catabolism: 1, 0
- Purine metabolism: 1, 0
- Biomass and maintenance functions: 1, 0
- Glycine, serine and threonine metabolism: 1, 0
- ROS Detoxification: 1, 0
- Secondary transporters: 1, 0
- Heme synthesis: 1, 0
- Glycine, serine, alanine, and threonine metabolism: 1, 0
- Methylglyoxal Metabolism: 1, 0
- Ubiquinone and other terpenoid-quinone biosynthesis: 1, 0
- Polyprenyl Metabolism: 1, 0
- Oxidoreduction of electron transfer metabolites: 1, 0
- Vitamin B6 metabolism: 1, 0
- Phenylalanine metabolism: 1, 0
- Selenoamino acid metabolism: 1, 0
- Thiamine metabolism: 1, 0
- Starch and sucrose metabolism: 1, 0
- Glyoxylate and dicarboxylate metabolism: 1, 0